CP008896 (sDiegoMart/coralme): Transport, Outer Membrane Porin
Organism: an organism or community that the file does not name
120 reactions and 9 genes.
The model file names no subsystems; reactions are grouped by the subsystem or pathway that their identifiers have in BiGG, VMH, KEGG or MetaCyc, so a group may be only a fragment of its pathway.

reaction | equation | compartment | EC | gene rule | PMID
4-aminobutyrate transport via diffusion (extracellular to periplasm) | 4-Aminobutanoate [extracellular space] <=> 4-Aminobutanoate [periplasm] | several | - | - | -
Cisaconitat transport via diffusion extracellular to periplasm | Cis-Aconitate [extracellular space] <=> Cis-Aconitate [periplasm] | several | - | G_PA14_54520 [HZ99_24945] | -
Acetate transport via diffusion (extracellular to periplasm) | Acetate [extracellular space] <=> Acetate [periplasm] | several | - | - | -
Adenine transport via diffusion (extracellular to periplasm) | Adenine [extracellular space] <=> Adenine [periplasm] | several | - | - | -
Alpha-ketoglutarate transport via diffusion (extracellular to periplasm) | 2-Oxoglutarate [extracellular space] <=> 2-Oxoglutarate [periplasm] | several | - | - | -
L-alanine transport via diffusion (extracellular to periplasm) | L-Alanine [extracellular space] <=> L-Alanine [periplasm] | several | - | - | -
Allantoin transport via diffusion (extracellular to periplasm) | Allantoin [extracellular space] <=> Allantoin [periplasm] | several | - | - | -
L-arabinose transport via diffusion (extracellular to periplasm) | L-Arabinose [extracellular space] <=> L-Arabinose [periplasm] | several | - | - | -
L-aspartate transport via diffusion (extracellular to periplasm) | L-Aspartate [extracellular space] <=> L-Aspartate [periplasm] | several | - | - | -
Butanesulfonate transport via diffusion (extracellular to periplasm) | Butanesulfonate [extracellular space] <=> Butanesulfonate [periplasm] | several | - | G_PA14_03800 [HZ99_16355] | -
Calcium (Ca+2) transport via diffusion (extracellular to periplasm) | Calcium [extracellular space] <=> Calcium [periplasm] | several | 3.6.3.8 | - | -
Cadmium (Cd+2) transport via diffusion (extracellular to periplasm) | Cadmium [extracellular space] <=> Cadmium [periplasm] | several | - | - | -
Citrate transport via diffusion (extracellular to periplasm) | Citrate [extracellular space] <=> Citrate [periplasm] | several | - | G_PA14_54520 [HZ99_24945] | -
Chloride (Cl-1) transport via diffusion (extracellular to periplasm) | Chloride [extracellular space] <=> Chloride [periplasm] | several | - | - | -
Chloramphenicol transport via diffusion (extracellular to periplasm) | Chloramphenicol [extracellular space] <=> Chloramphenicol [periplasm] | several | - | - | -
CO2 transport via diffusion (extracellular to periplasm) | CO2 [extracellular space] <=> CO2 [periplasm] | several | - | G_PA_s0001 [PA_s0001] | -
Cobalt (Co+2) transport via diffusion (extracellular to periplasm) | Co2+ [extracellular space] <=> Co2+ [periplasm] | several | - | - | -
L-carnitine transport via diffusion (extracellular to periplasm) | L-Carnitine [extracellular space] <=> L-Carnitine [periplasm] | several | - | - | -
Cytosine transport via diffusion (extracellular to periplasm) | Cytosine [extracellular space] <=> Cytosine [periplasm] | several | - | - | -
Copper (Cu+2) transport via diffusion (extracellular to periplasm) | Cu2+ [extracellular space] <=> Cu2+ [periplasm] | several | - | - | -
Copper (Cu+1) transport via diffusion (extracellular to periplasm) | Cu+ [extracellular space] <=> Cu+ [periplasm] | several | - | - | -
D-lactate transport via diffusion (extracellular to periplasm) | D-Lactate [extracellular space] <=> D-Lactate [periplasm] | several | - | - | -
Ethanolamine transport via diffusion (extracellular) | Ethanolamine [extracellular space] <=> Ethanolamine [periplasm] | several | - | - | -
Ethanesulfonate transport via diffusion (extracellular to periplasm) | Ethanesulfonate [extracellular space] <=> Ethanesulfonate [periplasm] | several | - | G_PA14_03800 [HZ99_16355] | -
Ethanol transport via diffusion (extracellular to periplasm) | Ethanol [extracellular space] <=> Ethanol [periplasm] | several | - | - | -
Iron (II) transport via diffusion (extracellular to periplasm) | Fe2+ [extracellular space] <=> Fe2+ [periplasm] | several | - | - | -
Formate transport via diffusion (extracellular to periplasm) | Formate [extracellular space] <=> Formate [periplasm] | several | - | - | -
Fumarate transport via diffusion (extracellular to periplasm) | Fumarate [extracellular space] <=> Fumarate [periplasm] | several | - | - | -
Glycero-3-phosphocholine transport via diffusion (extracellular to periplasm) | Sn-Glycero-3-phosphocholine [extracellular space] <=> Sn-Glycero-3-phosphocholine [periplasm] | several | - | - | -
Glycero-3-phospho-1-inositol transport via diffusion (extracellular to periplasm) | Sn-Glycero-3-phospho-1-inositol [extracellular space] <=> Sn-Glycero-3-phospho-1-inositol [periplasm] | several | - | - | -
Glycerophosphserine transport via diffusion (extracellular to periplasm) | Glycerophosphoserine [extracellular space] <=> Glycerophosphoserine [periplasm] | several | - | - | -
D-galactonate transport via diffusion (extracellular to periplasm) | D-Galactonate [extracellular space] <=> D-Galactonate [periplasm] | several | - | - | -
D-galactarte transport via diffusion (extracellular to periplasm) | D-Galactarate [extracellular space] <=> D-Galactarate [periplasm] | several | - | - | -
D-galacturonate transport via diffusion (extracellular to periplasm) | D-Galacturonate [extracellular space] <=> D-Galacturonate [periplasm] | several | - | - | -
D-glucarate transport via diffusion (extracellular to periplasm) | D-Glucarate [extracellular space] <=> D-Glucarate [periplasm] | several | - | - | -
Glucose transport via diffusion (extracellular to periplasm) | D-Glucose [extracellular space] <=> D-Glucose [periplasm] | several | - | G_PA14_23030 [HZ99_11605] | -
D-glucuronat transport via diffusion (extracellular to periplasm) | D-Glucuronate [extracellular space] <=> D-Glucuronate [periplasm] | several | - | - | -
Glyceraldehyde transport via diffusion (extracellular to periplasm) | D-Glyceraldehyde [extracellular space] <=> D-Glyceraldehyde [periplasm] | several | - | - | -
Glycine betaine transport via diffusion (extracellular to periplasm) | Glycine betaine [extracellular space] <=> Glycine betaine [periplasm] | several | - | - | -
Glycerol-2-phosphate transport via diffusion (extracellular to periplasm) | Glycerol 2-phosphate [extracellular space] <=> Glycerol 2-phosphate [periplasm] | several | - | - | -
Glycerol transport via diffusion (extracellular to periplasm) | Glycerol [extracellular space] <=> Glycerol [periplasm] | several | - | G_PA14_23030 [HZ99_11605] | -
H2O transport via diffusion (extracellular to periplasm) | H2O [extracellular space] <=> H2O [periplasm] | several | - | G_PA_s0001 [PA_s0001] | -
Hydrogen transport via diffusion (extracellular to periplasm) | H2 [extracellular space] <=> H2 [periplasm] | several | - | - | -
Mercury (Hg+2) transport via diffusion (extracellular to periplasm) | Hg2+ [extracellular space] <=> Hg2+ [periplasm] | several | - | - | -
L-histidine transport via diffusion (extracellular to periplasm) | L-Histidine [extracellular space] <=> L-Histidine [periplasm] | several | - | G_PA14_02020 [HZ99_12070] | -
L-homoserine transport via diffusion (extracellular to periplasm) | L-Homoserine [extracellular space] <=> L-Homoserine [periplasm] | several | - | - | -
Proton transport via diffusion (extracellular to periplasm) | H+ [extracellular space] <=> H+ [periplasm] | several | - | - | -
Hypoxanthine transport via diffusion (extracellular to periplasm) | Hypoxanthine [extracellular space] <=> Hypoxanthine [periplasm] | several | - | - | -
Citrate transport via diffusion extracellular to periplasm | Isocitrate [extracellular space] <=> Isocitrate [periplasm] | several | - | G_PA14_54520 [HZ99_24945] | -
L-isoleucine transport via diffusion (extracellular to periplasm) | L-Isoleucine [extracellular space] <=> L-Isoleucine [periplasm] | several | - | - | -
Inositol transport via diffusion (extracellular to periplasm) | Myo-Inositol [extracellular space] <=> Myo-Inositol [periplasm] | several | - | - | -
Isethionate transport via diffusion (extracellular to periplasm) | Isethionic acid [extracellular space] <=> Isethionic acid [periplasm] | several | - | G_PA14_03800 [HZ99_16355] | -
Potassium transport via diffusion (extracellular to periplasm) | Potassium [extracellular space] <=> Potassium [periplasm] | several | - | - | -
L-leucine transport via diffusion (extracellular to periplasm) | L-Leucine [extracellular space] <=> L-Leucine [periplasm] | several | - | - | -
L-lactate transport via diffusion (extracellular to periplasm) | L-Lactate [extracellular space] <=> L-Lactate [periplasm] | several | - | - | -
Malate transport via diffusion (extracellular to periplasm) | L-Malate [extracellular space] <=> L-Malate [periplasm] | several | - | - | -
Methanol transport via diffusion (extracellular to periplasm) | Methanol [extracellular space] <=> Methanol [periplasm] | several | - | G_PA_s0001 [PA_s0001] | -
Magnesium (Mg+2) transport via diffusion (extracellular to periplasm) | Magnesium [extracellular space] <=> Magnesium [periplasm] | several | - | - | -
Manganese (Mn+2) transport via diffusion (extracellular to periplasm) | Mn2+ [extracellular space] <=> Mn2+ [periplasm] | several | - | - | -
Molybdate transport via diffusion (extracellular to periplasm) | Molybdate [extracellular space] <=> Molybdate [periplasm] | several | - | - | -
Methanesulfonate transport via diffusion (extracellular to periplasm) | Methanesulfonate [extracellular space] <=> Methanesulfonate [periplasm] | several | - | G_PA14_03800 [HZ99_16355] | -
Sodium transport via diffusion (extracellular to periplasm) | Sodium [extracellular space] <=> Sodium [periplasm] | several | - | - | -
Ammonia transport via diffusion (extracellular to periplasm) | Ammonium [extracellular space] <=> Ammonium [periplasm] | several | - | - | -
Nickel transport via diffusion (extracellular to periplasm) | Nickel [extracellular space] <=> Nickel [periplasm] | several | - | - | -
Nitrite transport via diffusion (extracellular to periplasm) | Nitrite [extracellular space] <=> Nitrite [periplasm] | several | - | - | -
Nitric oxide transport via diffusion (extracellular to periplasm) | Nitric oxide [extracellular space] <=> Nitric oxide [periplasm] | several | - | - | -
Oxaloacetate transport via diffusion extracellular to periplasm | Oxaloacetate [extracellular space] <=> Oxaloacetate [periplasm] | several | 5.3.2.2 | - | -
Orotate transport via diffusion (extracellular to periplasm) | Orotate [extracellular space] <=> Orotate [periplasm] | several | - | - | -
L-phenylalanine transport via diffusion (extracellular to periplasm) | L-Phenylalanine [extracellular space] <=> L-Phenylalanine [periplasm] | several | - | - | -
Phosphate transport via diffusion (extracellular to periplasm) | Phosphate [extracellular space] <=> Phosphate [periplasm] | several | - | G_PA14_21620 [HZ99_05425] | -
Propionate transport via diffusion | Propionate (n-C3:0) [extracellular space] <=> Propionate (n-C3:0) [periplasm] | several | - | - | -
3-phenylpropionate transport via diffusion (extracellular to periplasm) | Phenylpropanoate [extracellular space] <=> Phenylpropanoate [periplasm] | several | - | - | -
Phosphonate transport via diffusion (extracellular to periplasm) | Phosphonate [extracellular space] <=> Phosphonate [periplasm] | several | - | - | -
Pyruvate transport via diffusion (extracellular to periplasm) | Pyruvate [extracellular space] <=> Pyruvate [periplasm] | several | - | - | -
Ribose transport via diffusion (extracellular to periplasm) | D-Ribose [extracellular space] <=> D-Ribose [periplasm] | several | - | - | -
Sulfite transport via diffusion (extracellular to periplasm) | Sulfite [extracellular space] <=> Sulfite [periplasm] | several | - | - | -
Sulfate transport via diffusion (extracellular to periplasm) | Sulfate [extracellular space] <=> Sulfate [periplasm] | several | - | - | -
Succinate transport via diffusion (extracellular to periplasm) | Succinate [extracellular space] <=> Succinate [periplasm] | several | - | - | -
Sulfoaceate transport via diffusion (extracellular to periplasm) | Sulfoacetate [extracellular space] <=> Sulfoacetate [periplasm] | several | - | G_PA14_03800 [HZ99_16355] | -
D-tartrate transport via diffusion (extracellular to periplasm) | D-tartrate [extracellular space] <=> D-tartrate [periplasm] | several | - | - | -
Taurine transport via diffusion (extracellular to periplasm) | Taurine [extracellular space] <=> Taurine [periplasm] | several | - | G_PA14_03800 [HZ99_16355] | -
L-tryptophan transport via diffusion (extracellular to periplasm) | L-Tryptophan [extracellular space] <=> L-Tryptophan [periplasm] | several | - | - | -
Thiosulfate transport via diffusion (extracellular to periplasm) | Thiosulfate [extracellular space] <=> Thiosulfate [periplasm] | several | - | - | -
Tetracycline transport via diffusion (extracellular to periplasm) | Tetracycline [extracellular space] <=> Tetracycline [periplasm] | several | - | - | -
L-tyrosine transport via diffusion (extracellular to periplasm) | L-Tyrosine [extracellular space] <=> L-Tyrosine [periplasm] | several | 3.4.21.- | G_PA14_32270 [HZ99_22575] | -
Urea transport via diffusion (extracellular to periplasm) | Urea [extracellular space] <=> Urea [periplasm] | several | - | - | -
L-valine transport via diffusion (extracellular to periplasm) | L-Valine [extracellular space] <=> L-Valine [periplasm] | several | - | - | -
Xanthine transport via diffusion (extracellular to periplasm) | Xanthine [extracellular space] <=> Xanthine [periplasm] | several | - | - | -
Zinc (Zn+2) transport via diffusion (extracellular to periplasm) | Zinc [extracellular space] <=> Zinc [periplasm] | several | - | - | -
L-asparagine transport via diffusion (extracellular to periplasm) | L-Asparagine [extracellular space] <=> L-Asparagine [periplasm] | several | - | - | -
Arsenite transport via diffusion (extracellular to periplasm) | Arsenite [extracellular space] <=> Arsenite [periplasm] | several | - | - | -
L-glutamine transport via diffusion (extracellular to periplasm) | L-Glutamine [extracellular space] <=> L-Glutamine [periplasm] | several | - | - | -
D-Malate transport via diffusion (extracellular to periplasm) | D-Malate [extracellular space] <=> D-Malate [periplasm] | several | - | - | -
Deoxyinosine transport via diffusion (extracellular to periplasm) | Deoxyinosine [extracellular space] <=> Deoxyinosine [periplasm] | several | - | - | -
Cytidine transport via diffusion (extracellular to periplasm) | Cytidine [extracellular space] <=> Cytidine [periplasm] | several | - | - | -
Thiamine transport via diffusion (extracellular to periplasm) | Thiamin [extracellular space] <=> Thiamin [periplasm] | several | - | - | -
Deoxyguanosine transport via diffusion (extracellular to periplasm) | Deoxyguanosine [extracellular space] <=> Deoxyguanosine [periplasm] | several | - | - | -
L-ascorbate transport via diffusion (extracellular to periplasm) | L-Ascorbate [extracellular space] <=> L-Ascorbate [periplasm] | several | - | - | -
D-gluconate transport via diffusion (extracellular to periplasm) | D-Gluconate [extracellular space] <=> D-Gluconate [periplasm] | several | - | - | -
H2s transport via diffusion (extracellular to periplasm) | Hydrogen sulfide [extracellular space] <=> Hydrogen sulfide [periplasm] | several | - | - | -
L-methionine transport via diffusion (extracellular to periplasm) | L-Methionine [extracellular space] <=> L-Methionine [periplasm] | several | - | - | -
Uracil transport via diffusion (extracellular to periplasm) | Uracil [extracellular space] <=> Uracil [periplasm] | several | - | - | -
Shikimate transport via diffusion (extracellular to periplasm) | Shikimate [extracellular space] <=> Shikimate [periplasm] | several | - | - | -
D-methionine transport via diffusion (extracellular to periplasm) | D-Methionine [extracellular space] <=> D-Methionine [periplasm] | several | - | - | -
Oxygen transport via diffusion (extracellular to periplasm) | O2 [extracellular space] <=> O2 [periplasm] | several | - | G_PA_s0001 [PA_s0001] | -
L-serine transport via diffusion (extracellular to periplasm) | L-Serine [extracellular space] <=> L-Serine [periplasm] | several | - | - | -
Ornithine transport via diffusion (extracellular to periplasm) | Ornithine [extracellular space] <=> Ornithine [periplasm] | several | - | - | -
Butyrate transport via diffusion (extracellular to periplasm) | Butyrate (n-C4:0) [extracellular space] <=> Butyrate (n-C4:0) [periplasm] | several | - | - | -
Glycerol-3-phosphate transport via diffusion (extracellular to periplasm) | Glycerol 3-phosphate [extracellular space] <=> Glycerol 3-phosphate [periplasm] | several | - | G_PA14_69130 [HZ99_16510] | -
D-Alanine transport via diffusion (extracellular to periplasm) | D-Alanine [extracellular space] <=> D-Alanine [periplasm] | several | - | - | -
Nitrate transport via diffusion (extracellular to periplasm) | Nitrate [extracellular space] <=> Nitrate [periplasm] | several | - | - | -
Glycolate transport via diffusion (extracellular to periplasm) | Glycolate [periplasm] => Glycolate [extracellular space] | several | - | - | -
Hydrogen peroxide transport via diffusion (external) | H2O2 [extracellular space] <=> Hydrogen peroxide [periplasm] | several | - | - | -
Tyramine transport via diffusion (extracellular to periplasm) | Tyramine [extracellular space] <=> Tyramine [periplasm] | several | - | - | -
Acetoacetate transport via diffusion (extracellular to periplasm) | Acetoacetate [extracellular space] <=> Acetoacetate [periplasm] | several | - | - | -
Beta-alanine transport via diffusion (extracellular to periplasm) | Beta-Alanine [extracellular space] <=> Beta-Alanine [periplasm] | several | - | - | -
D-fructose transport via diffusion (extracellular to periplasm) | D-Fructose [extracellular space] <=> D-Fructose [periplasm] | several | - | G_PA14_23030 [HZ99_11605] or G_PA14_34960 [HZ99_10270] | -
Putrescine transport via diffusion (extracellular to periplasm) | Putrescine [extracellular space] <=> Putrescine [periplasm] | several | - | - | -
Spermidine transport via diffusion (extracellular to periplasm) | Spermidine [extracellular space] <=> Spermidine [periplasm] | several | - | - | -
Sucrose transport transport via diffusion (extracellular to periplasm) | Sucrose [extracellular space] <=> Sucrose [periplasm] | several | - | - | -

Genes: G_PA14_54520, G_PA14_03800, G_PA_s0001, G_PA14_23030, G_PA14_02020, G_PA14_21620, G_PA14_32270, G_PA14_69130, G_PA14_34960